Gut microbiome atlas model msp_0295: Galactose metabolism
Organism: Desulfovibrio fairfieldensis (metagenomic species pangenome msp_0295)
20 reactions.
The model file names no subsystems; reactions are grouped by the subsystem or pathway that their identifiers have in BiGG, VMH, KEGG or MetaCyc, so a group may be only a fragment of its pathway.

reaction | equation | compartment | EC | gene rule | PMID
UDPglucose 4-epimerase | UDP-glucose ⇌ UDP-galactose | cytosol | 5.1.3.2 | - | -
UDP-D-galactopyranose furanomutase | UDP-galactose ⇌ UDP-D-galacto-1,4-furanose | cytosol | 5.4.99.9 | - | -
Galactosylglycerol galactohydrolase | H2O + Galactosylglycerol → Glycerol + Galactose | cytosol | 3.2.1.22 | - | -
1-alpha-D-Galactosyl-myo-inositol galactohydrolase | H2O + Galactinol → Galactose + L-Inositol | cytosol | 3.2.1.22 | - | -
1-alpha-D-Galactosyl-myo-inositol:sucrose | Sucrose + Galactinol ⇌ L-Inositol + Melitose | cytosol | 2.4.1.82 | - | -
Raffinose galactohydrolase | H2O + Melitose → Sucrose + Galactose | cytosol | 3.2.1.22 | - | -
alpha-D-Glucoside glucohydrolase | H2O + Sucrose → D-Glucose + D-Fructose | cytosol | 3.2.1.20, 3.2.1.26, 3.2.1.48 | - | -
Raffinose fructohydrolase | H2O + Melitose → D-Fructose + Melibiose | cytosol | 3.2.1.26 | - | -
alpha-D-Glucoside glucohydrolase | H2O + Melibiose → D-Glucose + Galactose | cytosol | 3.2.1.20, 3.2.1.22 | - | -
Epimelibiose galactohydrolase | H2O + Epimelibiose → Galactose + D-Mannose | cytosol | 3.2.1.22 | - | -
Melibiitol galactohydrolase | H2O + Melibiitol → Galactose + Sorbitol | cytosol | 3.2.1.22 | - | -
ATP:D-tagatose-6-phosphate 1-phosphotransferase | ATP + D-Tagatose 6-phosphate → ADP + D-Tagatose 1,6-biphosphate | cytosol | 2.7.1.11, 2.7.1.144, 2.7.1.145, 2.7.1.56 | - | -
ITP:D-Tagatose 6-phosphate 1-phosphotransferase | ITP + D-Tagatose 6-phosphate ⇌ IDP + D-Tagatose 1,6-biphosphate | cytosol | 2.7.1.11 | - | -
CTP:D-Tagatose 6-phosphate 1-phosphotransferase | CTP + D-Tagatose 6-phosphate → CDP + D-Tagatose 1,6-biphosphate | cytosol | 2.7.1.11 | - | -
UTP:D-Tagatose 6-phosphate 1-phosphotransferase | UTP + D-Tagatose 6-phosphate → UDP + D-Tagatose 1,6-biphosphate | cytosol | 2.7.1.11 | - | -
a-galactosidase (stachyose) | H2O + Stachyose → Galactose + Melitose | cytosol | 3.2.1.22 | - | -
Stachyose fructohydrolase | H2O + Stachyose → D-Fructose + Manninotriose | cytosol | 3.2.1.26 | - | -
rxn03838 | H2O + Manninotriose → Galactose + Melibiose | cytosol | 3.2.1.22 | - | -
Protein-N(pai)-phosphohistidine:sugar N(pai)-phosphotransferase | H+ + Dulcose + Protein N-pros-phosphohistidine → Galactitol 1-phosphate + Protein histidine | cytosol | 2.7.1.69 | - | -
Protein-N(pai)-phosphohistidine:N-Acetyl-D-galactosamine | H+ + N-Acetyl-D-chondrosamine + Protein N-pros-phosphohistidine → N-Acetyl-D-galactosamine 6-phosphate + Protein histidine | cytosol | 2.7.1.69 | - | -